One subsystem of GCA_000020225.1 (dienerlab/2026_strain_course), a genome-scale metabolic model of an organism or community that the file does not name: 3 reactions and 4 genes.

1. 2-alpha-L-FUcopyranosyl-beta-D-galactoside fucohydrolase, EC 3.2.1.63
   H2O + Methyl-2-alpha-L-fucopyranosyl-beta-D-galactoside → L-Fucose + Methyl beta-D-galactoside  (cytosol)
   Genes: CP001071_1_1123 or CP001071_1_187 or CP001071_1_395 or CP001071_1_849

2. 1,2-alpha-L-fucosidase (HMO), EC 3.2.1.63
   H2O + 2-Fucosyllactose-c0 → LACT + L-Fucose  (cytosol)
   Genes: CP001071_1_1123 or CP001071_1_187 or CP001071_1_395 or CP001071_1_849

3. 1,2-alpha-L-fucosidase, EC 3.2.1.63
   H2O + Difucosyllactose-c0 → L-Fucose + 3-fucosyllactose-c0  (cytosol)
   Genes: CP001071_1_1123 or CP001071_1_187 or CP001071_1_395 or CP001071_1_849

Subsystem: 2FLHYD